One subsystem of AGORA2 Campylobacter coli 80352, a genome-scale metabolic model of Campylobacter coli 80352, version 2.01: 12 reactions and 22 genes.

reaction | equation | compartment | EC | gene rule | PMID
Carbamoyl-Phosphate Synthase (Glutamine-Hydrolysing) | 2 ATP + L-glutamine + H2O + Bicarbonate => 2 ADP + Carbamoyl phosphate + L-glutamate + 2 H+ + phosphate | cytosol | 6.3.5.5 | CCO14_RS00835 and CCO14_RS00150 | -
aspartate carbamoyltransferase | L-aspartate + Carbamoyl phosphate => N-Carbamoyl-L-aspartate + H+ + phosphate | cytosol | 2.1.3.2 | CCO14_RS06610 or FOC43_RS02125 | -
Dihydroorotase | (S)-dihydroorotate + H2O <=> N-Carbamoyl-L-aspartate + H+ | cytosol | 3.5.2.3 | pyrC or CCO14_RS02890 or WP_002788131.1 | -
CTP Synthase (Glutamine) | ATP + L-glutamine + H2O + UTP => ADP + CTP + L-glutamate + 2 H+ + phosphate | cytosol | 6.3.4.2 | CCO14_RS00910 or (CCO14_RS02080 or FOC43_RS04240) | -
dihydoorotic acid dehydrogenase (quinone8) | (S)-dihydroorotate + Ubiquinone-8 => Orotate + Ubiquinol-8 | cytosol | 1.3.5.2 | CCO14_RS03005 | -
Orotidine-5-phosphate pyrophosphate phosphoribosyltransferase | Orotate + 5-Phospho-alpha-D-ribose 1-diphosphate => Orotidine 5-phosphate + Diphosphate | cytosol | 2.4.2.10 | (pyrE or CCO14_RS05255) or (purF or CCO14_RS05360) | -
Orotidine-5-Phosphate Decarboxylase | H+ + Orotidine 5-phosphate => CO2 + UMP | cytosol | 4.1.1.23 | CCO14_RS01620 or WP_002789669.1 | -
dihydroorotic acid (menaquinone-8) | (S)-dihydroorotate + Menaquinone 8 => Menaquinol 8 + Orotate | cytosol | 1.3.5.2 | CCO14_RS03005 | -
Uridine Kinase (ATP:Uridine) | ATP + Uridine => ADP + H+ + UMP | cytosol | 2.7.1.213, 2.7.1.48 | WP_002801033.1 | -
uridine kinase (GTP:Uridine) | GTP + Uridine => GDP + H+ + UMP | cytosol | 2.7.1.48 | WP_002801033.1 | -
uridine kinase (ITP:Uridine) | ITP(3-) + Uridine => H+ + IDP(3-) + UMP | cytosol | 2.7.1.48 | WP_002801033.1 | -
yUMP synthetase | alpha-D-Ribose 5-phosphate + uracil <=> H2O + Pseudouridine 5-phosphate | cytosol | 4.2.1.70 | (CCO14_RS06630 and CCO14_RS03045) or (CCO14_RS04510 and unknown genes and WP_002779354.1 and unknown genes | -

Subsystem: Pyrimidine synthesis